A KEGG organism pathway
Organism: Sediminicoccus rosea (Prokaryotes > Bacteria > Alphaproteobacteria > Sediminicoccus) (part 2 of 2)
The steps and any description are KEGG's general ones. This genome's genes are matched to them by orthology.

## Further reactions
- D-Lysine <=> 6-Amino-2-oxohexanoate. D-Lysine + 2-Oxo acid <=> 6-Amino-2-oxohexanoate + D-Amino acid (R02851, EC 2.6.1.21). Catalysed by D-alanine transaminase: LHU95_14400.
- L-Serine <=> O-Acetyl-L-serine. L-Serine + Acetyl-CoA <=> O-Acetyl-L-serine + CoA (R00586, EC 2.3.1.30). Catalysed by serine O-acetyltransferase: cysE (LHU95_07490), LHU95_21240.
- Hydrogen sulfide + O-Acetyl-L-serine <=> Acetate + L-Cysteine. O-Acetyl-L-serine + Hydrogen sulfide <=> L-Cysteine + Acetate (R00897, EC 2.5.1.47). Catalysed by cysteine synthase: LHU95_07485, cysK (LHU95_19420).
- L-Serine <=> 5,10-Methylenetetrahydromethanopterin. L-Serine + 5,6,7,8-Tetrahydromethanopterin <=> 5,10-Methylenetetrahydromethanopterin + Glycine + H2O (R09099, EC 2.1.2.1). Catalysed by glycine hydroxymethyltransferase: LHU95_20420.
- 2-Phospho-D-glycerate <=> 3-Phospho-D-glycerate (R01518, EC 5.4.2.12). Catalysed by 2,3-bisphosphoglycerate-independent phosphoglycerate mutase: gpmI (LHU95_05565).
- alpha-D-Glucose 6-phosphate <=> beta-D-Fructose 6-phosphate (R02740, EC 5.3.1.9). Catalysed by glucose-6-phosphate isomerase: pgi.
- Homogentisate <=> 4-Maleylacetoacetate. Homogentisate + Oxygen <=> 4-Maleylacetoacetate (R02519, EC 1.13.11.5). Catalysed by homogentisate 1,2-dioxygenase: hmgA (LHU95_21790).
- Benzene-1,2,4-triol <=> 2-Maleylacetate. Benzene-1,2,4-triol + Oxygen <=> 2-Maleylacetate (R03891, EC 1.13.11.37). Catalysed by hydroxyquinol 1,2-dioxygenase: LHU95_12200.
- Benzene-1,2,4-triol <=> 3-Hydroxy-cis,cis-muconate. Benzene-1,2,4-triol + Oxygen <=> 3-Hydroxy-cis,cis-muconate (R04061, EC 1.13.11.37). Catalysed by hydroxyquinol 1,2-dioxygenase: LHU95_12200.
- 2,5-Dihydroxybenzoate <=> Maleylpyruvate. 2,5-Dihydroxybenzoate + Oxygen <=> Maleylpyruvate (R02656, EC 1.13.11.4). Catalysed by gentisate 1,2-dioxygenase: gtdA (LHU95_05065).
- 3-Fumarylpyruvate <=> Fumarate + Pyruvate. 3-Fumarylpyruvate + H2O <=> Fumarate + Pyruvate (R01085, EC 3.7.1.20). Catalysed by fumarylpyruvate hydrolase: LHU95_05175.
- 3,4-Dihydroxybenzoate <=> 3-Carboxy-cis,cis-muconate. 3,4-Dihydroxybenzoate + Oxygen <=> 3-Carboxy-cis,cis-muconate (R01631, EC 1.13.11.3). Catalysed by protocatechuate 3,4-dioxygenase, alpha subunit: pcaG (LHU95_05860); protocatechuate 3,4-dioxygenase, beta subunit: pcaH (LHU95_05865), LHU95_22075.
- Formate <=> CO2. Formate + NAD+ <=> H+ + CO2 + NADH (R00519, EC 1.17.1.9). Catalysed by formate dehydrogenase major subunit: LHU95_03705; formate dehydrogenase iron-sulfur subunit: fdh3B (LHU95_03700); formate dehydrogenase subunit gamma: LHU95_03695.
- 4-Hydroxybenzoate <=> 3,4-Dihydroxybenzoate. 4-Hydroxybenzoate + Oxygen + NADPH + H+ <=> 3,4-Dihydroxybenzoate + NADP+ + H2O (R01298, EC 1.14.13.2). Catalysed by p-hydroxybenzoate 3-monooxygenase: pobA (LHU95_13440).
- 4-Hydroxybenzoate <=> 4-Hydroxybenzoyl-CoA. 4-Hydroxybenzoyl-CoA + H2O <=> 4-Hydroxybenzoate + CoA (R01301, EC 3.1.2.23). Catalysed by 4-hydroxybenzoyl-CoA thioesterase: LHU95_07250.
- 3-Hydroxybenzoate <=> 2,5-Dihydroxybenzoate. 3-Hydroxybenzoate + Oxygen + NADH + H+ <=> 2,5-Dihydroxybenzoate + NAD+ + H2O (R02589, EC 1.14.13.24). Catalysed by 3-hydroxybenzoate 6-monooxygenase: LHU95_07660.
- 2,3-Dihydroxytoluene <=> 2-Hydroxy-6-keto-2,4-heptadienoate. 2,3-Dihydroxytoluene + Oxygen <=> 2-Hydroxy-6-keto-2,4-heptadienoate (R04089, EC 1.13.11.2). Catalysed by catechol 2,3-dioxygenase: LHU95_15125.
- 6-Hydroxynicotinate <=> 6-Oxo-1,4,5,6-tetrahydronicotinate. 6-Hydroxynicotinate + Reduced ferredoxin <=> 6-Oxo-1,4,5,6-tetrahydronicotinate + Oxidized ferredoxin (R03164, EC 1.3.7.1). Catalysed by 6-hydroxynicotinate reductase: LHU95_21415.
- 6-Oxo-1,4,5,6-tetrahydronicotinate <=> 2-Formylglutarate. 6-Oxo-1,4,5,6-tetrahydronicotinate + 2 H2O <=> 2-Formylglutarate + Ammonia (R07984, EC 3.5.2.18). Catalysed by enamidase: LHU95_08660, LHU95_21430.
- S-(Hydroxymethyl)glutathione <=> S-Formylglutathione. S-(Hydroxymethyl)glutathione + NAD+ <=> S-Formylglutathione + NADH + H+ (R06983, EC 1.1.1.284). Catalysed by S-(hydroxymethyl)glutathione dehydrogenase / alcohol dehydrogenase: LHU95_14270.
- N-Methyl-L-glutamate <=> Formaldehyde. N-Methyl-L-glutamate + Acceptor + H2O <=> L-Glutamate + Formaldehyde + Reduced acceptor (R00609, EC 1.5.99.5). Catalysed by methylglutamate dehydrogenase subunit A: LHU95_19590; methylglutamate dehydrogenase subunit B: LHU95_19585; methylglutamate dehydrogenase subunit C: LHU95_19580; methylglutamate dehydrogenase subunit D: LHU95_19575.
- Coenzyme F420 <=> Reduced coenzyme F420. Coenzyme F420 + Hydrogen <=> Reduced coenzyme F420 (R03025, EC 1.12.98.1). Catalysed by coenzyme F420 hydrogenase subunit beta: LHU95_08290.
- D-Gluconic acid <=> 6-Phospho-D-gluconate. ATP + D-Gluconic acid <=> ADP + 6-Phospho-D-gluconate (R01737, EC 2.7.1.12). Catalysed by gluconokinase: LHU95_00140.
- 2-Dehydro-3-deoxy-D-gluconate <=> (4S)-4,6-Dihydroxy-2,5-dioxohexanoate. 2-Dehydro-3-deoxy-D-gluconate + NAD+ <=> (4S)-4,6-Dihydroxy-2,5-dioxohexanoate + NADH + H+ (R01542, EC 1.1.1.127). Catalysed by 2-dehydro-3-deoxy-D-gluconate 5-dehydrogenase: LHU95_22240.
- L-Aspartate 4-semialdehyde <=> (2S,4S)-4-Hydroxy-2,3,4,5-tetrahydrodipicolinate. L-Aspartate 4-semialdehyde + Pyruvate <=> (2S,4S)-4-Hydroxy-2,3,4,5-tetrahydrodipicolinate + H2O (R10147, EC 4.3.3.7). Catalysed by 4-hydroxy-tetrahydrodipicolinate synthase: LHU95_01135, LHU95_09420, LHU95_14700, dapA (LHU95_18005), LHU95_18460.
- Pimeloyl-CoA <=> 6-Carboxyhex-2-enoyl-CoA. Pimeloyl-CoA + NAD+ <=> 6-Carboxyhex-2-enoyl-CoA + NADH + H+ (R05311, EC 1.3.1.62). Catalysed by pimeloyl-CoA dehydrogenase large subunit: LHU95_02875; pimeloyl-CoA dehydrogenase small subunit: LHU95_02880.
- 3-Hydroxypimeloyl-CoA <=> 3-Oxopimeloyl-CoA. 3-Hydroxypimeloyl-CoA + NAD+ <=> 3-Oxopimeloyl-CoA + NADH + H+ (R05305, EC 1.1.1.35). Catalysed by 3-hydroxyacyl-CoA dehydrogenase: LHU95_02870.
- Xanthine <=> Urate. Xanthine + NAD+ + H2O <=> Urate + NADH + H+ (R02103, EC 1.17.1.4). Catalysed by xanthine dehydrogenase small subunit: LHU95_21440; xanthine dehydrogenase large subunit: xdhB (LHU95_21445).
- 5-Hydroxyisourate <=> 5-Hydroxy-2-oxo-4-ureido-2,5-dihydro-1H-imidazole-5-carboxylate. 5-Hydroxyisourate + H2O <=> 5-Hydroxy-2-oxo-4-ureido-2,5-dihydro-1H-imidazole-5-carboxylate (R06601, EC 3.5.2.17). Catalysed by 5-hydroxyisourate hydrolase: uraH (LHU95_17050).
- (S)-Allantoin <=> Allantoate. (S)-Allantoin + H2O <=> Allantoate (R02425, EC 3.5.2.5). Catalysed by allantoinase: LHU95_06400; allantoinase: LHU95_12740, puuE (LHU95_15600).
- Urea <=> HCO3- + Ammonia. Urea + 2 H2O <=> HCO3- + 2 Ammonia (R13420, EC 3.5.1.5). Catalysed by urease subunit alpha: ureC (LHU95_02805); urease subunit beta: LHU95_02800; urease subunit gamma: LHU95_02795.
- Ammonia <=> L-Glutamine. ATP + L-Glutamate + Ammonia <=> ADP + Orthophosphate + L-Glutamine (R00253, EC 6.3.1.2). Catalysed by glutamine synthetase: LHU95_08780, glnA (LHU95_15880).
- (S)-Allantoin <=> (R)(-)-Allantoin (R03925, EC 5.1.99.3). Catalysed by allantoin racemase: LHU95_00960, LHU95_03800, LHU95_05950.
- Urate <=> 5-Hydroxyisourate. Urate + NADH + H+ + Oxygen <=> 5-Hydroxyisourate + NAD+ + H2O (R09514, EC 1.14.13.113). Catalysed by FAD-dependent urate hydroxylase: LHU95_00355, LHU95_00970.
- Acrylic acid <=> Propenoyl-CoA. Acetyl-CoA + Acrylic acid <=> Acetate + Propenoyl-CoA (R05509, EC 2.8.3.12). Catalysed by glutaconate CoA-transferase, subunit A: LHU95_08140; glutaconate CoA-transferase, subunit B: LHU95_08135.
- Acrylic acid <=> Acrylamide. Acrylic acid + Ammonia <=> Acrylamide + H2O (R05551, EC 3.5.1.4). Catalysed by amidase: LHU95_04055, LHU95_08530, LHU95_10210, LHU95_16080, LHU95_20405.
- Acrylamide <=> Acrylonitrile. Acrylamide <=> Acrylonitrile + H2O (R05379, EC 4.2.1.84). Catalysed by nitrile hydratase subunit alpha: LHU95_11630, LHU95_18950.
- 3'-Phosphoadenylyl sulfate <=> Adenylyl sulfate. 3'-Phosphoadenylyl sulfate + H2O <=> Adenylyl sulfate + Orthophosphate (R00508, EC 3.1.3.7). Catalysed by 3'(2'), 5'-bisphosphate nucleotidase: LHU95_18790.
- O-Succinyl-L-homoserine + Hydrogen sulfide <=> L-Homocysteine + Succinate (R01288, EC 2.5.1.-). Catalysed by O-succinylhomoserine sulfhydrylase: metZ (LHU95_22330).
- Hydrogen sulfide <=> Polysulfide. n Hydrogen sulfide + n Quinone <=> Polysulfide + n Hydroquinone (R10152, EC 1.8.5.4). Catalysed by sulfide:quinone oxidoreductase: LHU95_09775.
- 3-Oxoadipate <=> 3-Oxoadipyl-CoA. Succinyl-CoA + 3-Oxoadipate <=> Succinate + 3-Oxoadipyl-CoA (R02990, EC 2.8.3.6). Catalysed by 3-oxoadipate CoA-transferase, alpha subunit: LHU95_04025; 3-oxoadipate CoA-transferase, beta subunit: LHU95_04030.
- Anthranilate <=> Anthraniloyl-CoA. ATP + Anthranilate + CoA <=> AMP + Diphosphate + Anthraniloyl-CoA (R00982, EC 6.2.1.32). Catalysed by 2-aminobenzoate-CoA ligase: LHU95_07255.
- Anthraniloyl-CoA <=> 2-Amino-5-oxocyclohex-1-enecarbonyl-CoA. Anthraniloyl-CoA + Oxygen + 2 NADH + 2 H+ <=> 2-Amino-5-oxocyclohex-1-enecarbonyl-CoA + H2O + 2 NAD+ (R03998, EC 1.14.13.40). Catalysed by anthraniloyl-CoA monooxygenase: LHU95_07280.
- Anthraniloyl-CoA <=> 2-Amino-5-oxocyclohex-1-enecarbonyl-CoA. Anthraniloyl-CoA + Oxygen + 2 NADPH + 2 H+ <=> 2-Amino-5-oxocyclohex-1-enecarbonyl-CoA + H2O + 2 NADP+ (R03999, EC 1.14.13.40). Catalysed by anthraniloyl-CoA monooxygenase: LHU95_07280.
- Thiosulfate <=> Sulfite. Thiosulfate + Cyanide ion <=> Sulfite + Thiocyanate (R01931, EC 2.8.1.1). Catalysed by thiosulfate/3-mercaptopyruvate sulfurtransferase: LHU95_14780.
- D-Glucose 1-phosphate <=> UDP-glucose. UTP + D-Glucose 1-phosphate <=> Diphosphate + UDP-glucose (R00289, EC 2.7.7.9). Catalysed by UTP--glucose-1-phosphate uridylyltransferase: galU (LHU95_00455).
- UDP-glucose <=> UDP-glucuronate. UDP-glucose + H2O + 2 NAD+ <=> UDP-glucuronate + 2 NADH + 2 H+ (R00286, EC 1.1.1.22). Catalysed by UDPglucose 6-dehydrogenase: LHU95_00450.
- O-Phospho-L-serine <=> L-Serine. O-Phospho-L-serine + H2O <=> L-Serine + Orthophosphate (R00582, EC 3.1.3.3). Catalysed by phosphoserine phosphatase: serB (LHU95_15635).
- Ethanol <=> Acetaldehyde. Ethanol + NAD+ <=> Acetaldehyde + NADH + H+ (R00754, EC 1.1.1.1). Catalysed by S-(hydroxymethyl)glutathione dehydrogenase / alcohol dehydrogenase: LHU95_14270; alcohol dehydrogenase, propanol-preferring: LHU95_07015.
- D-Fructose 1-phosphate <=> Glycerone phosphate. D-Fructose 1-phosphate <=> Glycerone phosphate + D-Glyceraldehyde (R02568, EC 4.1.2.13). Catalysed by fructose-bisphosphate aldolase, class I: LHU95_13615.
- D-Glucono-1,5-lactone <=> D-Gluconic acid. D-Glucono-1,5-lactone + H2O <=> D-Gluconic acid (R01519, EC 3.1.1.17). Catalysed by gluconolactonase: LHU95_08310, LHU95_09950, LHU95_21060.
- beta-D-Glucose <=> beta-D-Glucose 6-phosphate. ATP + beta-D-Glucose <=> ADP + beta-D-Glucose 6-phosphate (R01600, EC 2.7.1.2). Catalysed by glucokinase: LHU95_17530.
- alpha-D-Glucose <=> alpha-D-Glucose 6-phosphate. ATP + alpha-D-Glucose <=> ADP + alpha-D-Glucose 6-phosphate (R01786, EC 2.7.1.2). Catalysed by glucokinase: LHU95_17530.
- Benzoyl phosphate <=> Benzoate. Benzoyl phosphate + H2O <=> Benzoate + Orthophosphate (R01421, EC 3.6.1.7). Catalysed by acylphosphatase: LHU95_18710.
- Pyridoxamine <=> Pyridoxal. Pyridoxamine + H2O + Oxygen <=> Pyridoxal + Ammonia + Hydrogen peroxide (R01710, EC 1.4.3.5). Catalysed by pyridoxamine 5'-phosphate oxidase: LHU95_09000, pdxH (LHU95_13275).
- Pyridoxine <=> Pyridoxal. Pyridoxine + Oxygen <=> Pyridoxal + Hydrogen peroxide (R01711, EC 1.4.3.5). Catalysed by pyridoxamine 5'-phosphate oxidase: LHU95_09000, pdxH.
- L-Homoserine <=> O-Phospho-L-homoserine. ATP + L-Homoserine <=> ADP + O-Phospho-L-homoserine (R01771, EC 2.7.1.39). Catalysed by homoserine kinase type II: LHU95_03755.
- O-Phospho-L-homoserine <=> L-Threonine. O-Phospho-L-homoserine + H2O <=> L-Threonine + Orthophosphate (R01466, EC 4.2.3.1). Catalysed by threonine synthase: thrC (LHU95_05005), LHU95_22195.
- L-Threonine <=> Glycine. L-Threonine <=> Glycine + Acetaldehyde (R00751, EC 4.1.2.48). Catalysed by threonine aldolase: LHU95_09085.
- L-Homoserine <=> L-Aspartate 4-semialdehyde. L-Homoserine + NAD+ <=> L-Aspartate 4-semialdehyde + NADH + H+ (R01773, EC 1.1.1.3). Catalysed by homoserine dehydrogenase: LHU95_07820.
- L-Homoserine <=> L-Aspartate 4-semialdehyde. L-Homoserine + NADP+ <=> L-Aspartate 4-semialdehyde + NADPH + H+ (R01775, EC 1.1.1.3). Catalysed by homoserine dehydrogenase: LHU95_07820.
- L-Homoserine <=> O-Succinyl-L-homoserine. Succinyl-CoA + L-Homoserine <=> CoA + O-Succinyl-L-homoserine (R01777, EC 2.3.1.46). Catalysed by homoserine O-acetyltransferase/O-succinyltransferase: LHU95_08145, LHU95_22745.
- epsilon-Caprolactone <=> 6-Hydroxyhexanoic acid. epsilon-Caprolactone + H2O <=> 6-Hydroxyhexanoic acid (R03751, EC 3.1.1.17). Catalysed by gluconolactonase: LHU95_08310, LHU95_09950, LHU95_21060.
- 4-Hydroxyphenylacetate <=> 3,4-Dihydroxyphenylacetate. 4-Hydroxyphenylacetate + Oxygen + NADH + H+ <=> 3,4-Dihydroxyphenylacetate + NAD+ + H2O (R02698, EC 1.14.14.9). Catalysed by 4-hydroxyphenylacetate 3-monooxygenase: LHU95_08245, LHU95_08695.
- N-Succinyl-LL-2,6-diaminoheptanedioate <=> LL-2,6-Diaminoheptanedioate. N-Succinyl-LL-2,6-diaminoheptanedioate + H2O <=> Succinate + LL-2,6-Diaminoheptanedioate (R02734, EC 3.5.1.18). Catalysed by succinyl-diaminopimelate desuccinylase: dapE (LHU95_16965).
- LL-2,6-Diaminoheptanedioate <=> meso-2,6-Diaminoheptanedioate (R02735, EC 5.1.1.7). Catalysed by diaminopimelate epimerase: dapF (LHU95_01035).
- meso-2,6-Diaminoheptanedioate <=> L-Lysine. meso-2,6-Diaminoheptanedioate <=> L-Lysine + CO2 (R00451, EC 4.1.1.20). Catalysed by diaminopimelate decarboxylase: lysA (LHU95_23335).
- L-Fuculose 1-phosphate <=> (S)-Lactaldehyde + Glycerone phosphate. L-Fuculose 1-phosphate <=> Glycerone phosphate + (S)-Lactaldehyde (R02262, EC 4.1.2.17). Catalysed by L-fuculose-phosphate aldolase: LHU95_10405, LHU95_11615.
- 2-Carboxy-2,5-dihydro-5-oxofuran-2-acetate <=> 3-Carboxy-cis,cis-muconate (R03307, EC 5.5.1.2). Catalysed by 3-carboxy-cis,cis-muconate cycloisomerase: LHU95_05855.
- 2-Carboxy-2,5-dihydro-5-oxofuran-2-acetate <=> 2-Oxo-2,3-dihydrofuran-5-acetate. 2-Carboxy-2,5-dihydro-5-oxofuran-2-acetate <=> 2-Oxo-2,3-dihydrofuran-5-acetate + CO2 (R03470, EC 4.1.1.44). Catalysed by 4-carboxymuconolactone decarboxylase: LHU95_08055, LHU95_09295, LHU95_09500, LHU95_17185, LHU95_18990, LHU95_22850.
- D-Allose 6-phosphate <=> D-Allulose 6-phosphate (R09030, EC 5.3.1.6). Catalysed by ribose 5-phosphate isomerase B: rpiB.
- 3-(4-Methylpent-3-en-1-yl)pent-2-enedioyl-CoA <=> 3-Hydroxy-3-(4-methylpent-3-en-1-yl)glutaryl-CoA. 3-Hydroxy-3-(4-methylpent-3-en-1-yl)glutaryl-CoA <=> 3-(4-Methylpent-3-en-1-yl)pent-2-enedioyl-CoA + H2O (R03493, EC 4.2.1.57). Catalysed by isohexenylglutaconyl-CoA hydratase: LHU95_03865.
- 3-Hydroxy-3-(4-methylpent-3-en-1-yl)glutaryl-CoA <=> 7-Methyl-3-oxo-6-octenoyl-CoA. 3-Hydroxy-3-(4-methylpent-3-en-1-yl)glutaryl-CoA <=> 7-Methyl-3-oxo-6-octenoyl-CoA + Acetate (R08090, EC 4.1.3.4). Catalysed by hydroxymethylglutaryl-CoA lyase: LHU95_02375, LHU95_10465.
- (2E)-5-Methylhexa-2,4-dienoyl-CoA <=> 3-Hydroxy-5-methylhex-4-enoyl-CoA. (2E)-5-Methylhexa-2,4-dienoyl-CoA + H2O <=> 3-Hydroxy-5-methylhex-4-enoyl-CoA (R08093, EC 4.2.1.17). Catalysed by enoyl-CoA hydratase: LHU95_18385.
- (S)-Mandelate <=> (R)-Mandelate (R03791, EC 5.1.2.2). Catalysed by mandelate racemase: LHU95_09855.
- 4-Hydroxyphenylglyoxylate <=> 4-Hydroxybenzaldehyde. 4-Hydroxyphenylglyoxylate <=> 4-Hydroxybenzaldehyde + CO2 (R02672, EC 4.1.1.7). Catalysed by benzoylformate decarboxylase: mdlC (LHU95_04420).
- (S)-4-Hydroxymandelate <=> (R)-4-Hydroxymandelate (R04161, EC 5.1.2.2). Catalysed by mandelate racemase: LHU95_09855.
- 2-Aminoethylphosphonate <=> Phosphonoacetaldehyde. 2-Aminoethylphosphonate + Pyruvate <=> Phosphonoacetaldehyde + L-Alanine (R04152, EC 2.6.1.37). Catalysed by 2-aminoethylphosphonate-pyruvate transaminase: LHU95_18150.
- O-Phospho-L-serine <=> 3-Phosphonooxypyruvate. O-Phospho-L-serine + 2-Oxoglutarate <=> 3-Phosphonooxypyruvate + L-Glutamate (R04173, EC 2.6.1.52). Catalysed by phosphoserine aminotransferase: LHU95_16435.
- 2,3,4,5-Tetrahydrodipicolinate <=> (2S,4S)-4-Hydroxy-2,3,4,5-tetrahydrodipicolinate. 2,3,4,5-Tetrahydrodipicolinate + NAD+ + H2O <=> (2S,4S)-4-Hydroxy-2,3,4,5-tetrahydrodipicolinate + NADH + H+ (R04198, EC 1.17.1.8). Catalysed by 4-hydroxy-tetrahydrodipicolinate reductase: dapB (LHU95_00825).
- 2,3,4,5-Tetrahydrodipicolinate <=> (2S,4S)-4-Hydroxy-2,3,4,5-tetrahydrodipicolinate. 2,3,4,5-Tetrahydrodipicolinate + NADP+ + H2O <=> (2S,4S)-4-Hydroxy-2,3,4,5-tetrahydrodipicolinate + NADPH + H+ (R04199, EC 1.17.1.8). Catalysed by 4-hydroxy-tetrahydrodipicolinate reductase: dapB.
- 2-Chloro-2,5-dihydro-5-oxofuran-2-acetate <=> 3-Chloro-cis,cis-muconate (R04259, EC 5.5.1.7). Catalysed by chloromuconate cycloisomerase: LHU95_15885.
- Protoanemonin <=> cis-Acetylacrylate. Protoanemonin + H2O <=> cis-Acetylacrylate (R05510, EC 3.1.1.45). Catalysed by carboxymethylenebutenolidase: LHU95_01835, LHU95_17280, LHU95_19910.
- 2,3,4,5-Tetrahydrodipicolinate <=> N-Succinyl-2-L-amino-6-oxoheptanedioate. Succinyl-CoA + 2,3,4,5-Tetrahydrodipicolinate + H2O <=> CoA + N-Succinyl-2-L-amino-6-oxoheptanedioate (R04365, EC 2.3.1.117). Catalysed by 2,3,4,5-tetrahydropyridine-2,6-dicarboxylate N-succinyltransferase: dapD (LHU95_16975).
- N-Succinyl-LL-2,6-diaminoheptanedioate <=> N-Succinyl-2-L-amino-6-oxoheptanedioate. N-Succinyl-LL-2,6-diaminoheptanedioate + 2-Oxoglutarate <=> N-Succinyl-2-L-amino-6-oxoheptanedioate + L-Glutamate (R04475, EC 2.6.1.17). Catalysed by acetylornithine/N-succinyldiaminopimelate aminotransferase: LHU95_04355; N-succinyldiaminopimelate aminotransferase: LHU95_15870.
- cis-4-Carboxymethylenebut-2-en-4-olide <=> 2-Maleylacetate. cis-4-Carboxymethylenebut-2-en-4-olide + H2O <=> 2-Maleylacetate (R03893, EC 3.1.1.45). Catalysed by carboxymethylenebutenolidase: LHU95_01835, LHU95_17280, LHU95_19910.
- trans-2-Chloro-4-carboxymethylenebut-2-en-1,4-olide <=> 2,5-Dichloro-cis,cis-muconate. trans-2-Chloro-4-carboxymethylenebut-2-en-1,4-olide + Hydrochloric acid <=> 2,5-Dichloro-cis,cis-muconate (R05392, EC 5.5.1.7). Catalysed by chloromuconate cycloisomerase: LHU95_15885.
- 3-Sulfocatechol <=> 2-Hydroxymuconate. 3-Sulfocatechol + Oxygen + H2O <=> 2-Hydroxymuconate + Sulfite (R07795, EC 1.13.11.2). Catalysed by catechol 2,3-dioxygenase: LHU95_15125.
- Chloroacetaldehyde <=> Chloroacetic acid. Chloroacetaldehyde + NAD+ + H2O <=> Chloroacetic acid + NADH + H+ (R05286, EC 1.2.1.3). Catalysed by aldehyde dehydrogenase (NAD+): LHU95_10375, LHU95_12930.
- Chloroacetic acid <=> Glycolate. Chloroacetic acid + H2O <=> Glycolate + Hydrochloric acid (R05287, EC 3.8.1.2, 3.8.1.3). Catalysed by 2-haloacid dehalogenase: LHU95_14365, LHU95_16295, LHU95_16580; haloacetate dehalogenase: LHU95_22855.
- trans-3-Chloro-2-propene-1-ol <=> trans-3-Chloroallyl aldehyde. trans-3-Chloro-2-propene-1-ol + NAD+ <=> trans-3-Chloroallyl aldehyde + NADH + H+ (R05233, EC 1.1.1.1). Catalysed by S-(hydroxymethyl)glutathione dehydrogenase / alcohol dehydrogenase: LHU95_14270; alcohol dehydrogenase, propanol-preferring: LHU95_07015.
- trans-3-Chloroallyl aldehyde <=> trans-3-Chloroacrylic acid. trans-3-Chloroallyl aldehyde + H2O <=> trans-3-Chloroacrylic acid + 2 H+ (R05237, EC 1.2.1.3). Catalysed by aldehyde dehydrogenase (NAD+): LHU95_10375, LHU95_12930.
- cis-3-Chloro-2-propene-1-ol <=> cis-3-Chloroallyl aldehyde. cis-3-Chloro-2-propene-1-ol + NAD+ <=> cis-3-Chloroallyl aldehyde + NADH + H+ (R05234, EC 1.1.1.1). Catalysed by S-(hydroxymethyl)glutathione dehydrogenase / alcohol dehydrogenase: LHU95_14270; alcohol dehydrogenase, propanol-preferring: LHU95_07015.
- cis-3-Chloroallyl aldehyde <=> cis-3-Chloroacrylic acid. cis-3-Chloroallyl aldehyde + H2O <=> cis-3-Chloroacrylic acid + 2 H+ (R05238, EC 1.2.1.3). Catalysed by aldehyde dehydrogenase (NAD+): LHU95_10375, LHU95_12930.
- 4-Hydroxyphthalate <=> 3-Hydroxybenzoate. 4-Hydroxyphthalate <=> 3-Hydroxybenzoate + CO2 (R05375, EC 4.1.1.55). Catalysed by 4,5-dihydroxyphthalate decarboxylase: LHU95_07655.
- 2,4-Dichlorophenoxyacetate <=> 2,4-Dichlorophenol. 2,4-Dichlorophenoxyacetate + 2-Oxoglutarate + Oxygen <=> 2,4-Dichlorophenol + Glyoxylate + Succinate + CO2 (R05419, EC 1.14.11.-). Catalysed by 2,4-dichlorophenoxyacetate dioxygenase: LHU95_19915.
- 3-Vinylcatechol <=> 2-Hydroxy-6-oxoocta-2,4,7-trienoate. 3-Vinylcatechol + Oxygen <=> 2-Hydroxy-6-oxoocta-2,4,7-trienoate (R05404, EC 1.13.11.2). Catalysed by catechol 2,3-dioxygenase: LHU95_15125.
- 3-(3-Hydroxyphenyl)propanoic acid <=> 3-(2,3-Dihydroxyphenyl)propanoate. 3-(3-Hydroxyphenyl)propanoic acid + Oxygen + NADH + H+ <=> 3-(2,3-Dihydroxyphenyl)propanoate + H2O + NAD+ (R06786, EC 1.14.13.127). Catalysed by 3-(3-hydroxy-phenyl)propionate hydroxylase: LHU95_01600.
- 4-Chlorophenoxyacetate <=> 4-Chlorophenol. 4-Chlorophenoxyacetate + 2-Oxoglutarate + Oxygen <=> 4-Chlorophenol + Glyoxylate + Succinate + CO2 (R05493, EC 1.14.11.-). Catalysed by 2,4-dichlorophenoxyacetate dioxygenase: LHU95_19915.
- 4-Chlorocatechol <=> 5-Chloro-2-hydroxymuconic semialdehyde. 4-Chlorocatechol + Oxygen <=> 5-Chloro-2-hydroxymuconic semialdehyde (R05406, EC 1.13.11.2). Catalysed by catechol 2,3-dioxygenase: LHU95_15125.
- cis-2-Chloro-4-carboxymethylenebut-2-en-1,4-olide <=> 2-Chloromaleylacetate. cis-2-Chloro-4-carboxymethylenebut-2-en-1,4-olide + H2O <=> 2-Chloromaleylacetate (R05511, EC 3.1.1.45). Catalysed by carboxymethylenebutenolidase: LHU95_01835, LHU95_17280, LHU95_19910.
- 2-Chloro-cis,cis-muconate <=> trans-4-Carboxymethylenebut-2-en-4-olide. 2-Chloro-cis,cis-muconate <=> trans-4-Carboxymethylenebut-2-en-4-olide + Hydrochloric acid (R06840, EC 5.5.1.7). Catalysed by chloromuconate cycloisomerase: LHU95_15885.
- trans-4-Carboxymethylenebut-2-en-4-olide <=> 2-Maleylacetate. trans-4-Carboxymethylenebut-2-en-4-olide + H2O <=> 2-Maleylacetate (R06838, EC 3.1.1.45). Catalysed by carboxymethylenebutenolidase: LHU95_01835, LHU95_17280, LHU95_19910.
- Cyanuric acid <=> 1-Carboxybiuret. Cyanuric acid + H2O <=> 1-Carboxybiuret (R12332, EC 3.5.2.15). Catalysed by cyanuric acid amidohydrolase: LHU95_13465, LHU95_17030.
- Urea-1-carboxylate <=> CO2. Urea-1-carboxylate + H2O <=> 2 CO2 + 2 Ammonia (R00005, EC 3.5.1.54). Catalysed by allophanate hydrolase: atzF (LHU95_10810).
- Biuret <=> Urea-1-carboxylate. Biuret + H2O <=> Urea-1-carboxylate + Ammonia (R05563, EC 3.5.1.84). Catalysed by biuret amidohydrolase: LHU95_11655.
- N-Cyclohexylformamide <=> Cyclohexyl isocyanide. N-Cyclohexylformamide <=> Cyclohexyl isocyanide + H2O (R05771, EC 4.2.1.103). Catalysed by cyclohexyl-isocyanide hydratase: LHU95_03515, LHU95_04580.
- (R)-Limonene <=> Limonene-1,2-epoxide. (R)-Limonene + NADH + Oxygen + H+ <=> Limonene-1,2-epoxide + NAD+ + H2O (R06398, EC 1.14.13.107). Catalysed by limonene 1,2-monooxygenase: LHU95_05900.
- 2,3,5-Trichloro-cis,cis-muconate <=> 2,5-Dichloro-carboxymethylenebut-2-en-4-olide. 2,3,5-Trichloro-cis,cis-muconate <=> 2,5-Dichloro-carboxymethylenebut-2-en-4-olide + Hydrochloric acid (R06834, EC 5.5.1.7). Catalysed by chloromuconate cycloisomerase: LHU95_15885.
- 2,5-Dichloro-carboxymethylenebut-2-en-4-olide <=> 2,5-Dichloro-4-oxohex-2-enedioate. 2,5-Dichloro-carboxymethylenebut-2-en-4-olide + H2O <=> 2,5-Dichloro-4-oxohex-2-enedioate (R06835, EC 3.1.1.45). Catalysed by carboxymethylenebutenolidase: LHU95_01835, LHU95_17280, LHU95_19910.
- 1-Hydroxymethylnaphthalene <=> 1-Naphthaldehyde. 1-Hydroxymethylnaphthalene + NAD+ <=> 1-Naphthaldehyde + NADH + H+ (R06917, EC 1.1.1.1). Catalysed by S-(hydroxymethyl)glutathione dehydrogenase / alcohol dehydrogenase: LHU95_14270; alcohol dehydrogenase, propanol-preferring: LHU95_07015.
- (2-Naphthyl)methanol <=> 2-Naphthaldehyde. (2-Naphthyl)methanol + NAD+ <=> 2-Naphthaldehyde + NADH + H+ (R06927, EC 1.1.1.1). Catalysed by S-(hydroxymethyl)glutathione dehydrogenase / alcohol dehydrogenase: LHU95_14270; alcohol dehydrogenase, propanol-preferring: LHU95_07015.
- Phenylacetonitrile <=> 2-Phenylacetamide. Phenylacetonitrile + H2O <=> 2-Phenylacetamide (R07854, EC 4.2.1.84). Catalysed by nitrile hydratase subunit alpha: LHU95_11630, LHU95_18950.
- 2-Phenylacetamide <=> Phenylacetic acid. 2-Phenylacetamide + H2O <=> Phenylacetic acid + Ammonia (R02540, EC 3.5.1.4). Catalysed by amidase: LHU95_04055, LHU95_08530, LHU95_10210, LHU95_16080, LHU95_20405.
- alpha-Oxo-benzeneacetic acid <=> Benzaldehyde. alpha-Oxo-benzeneacetic acid <=> Benzaldehyde + CO2 (R01764, EC 4.1.1.7). Catalysed by benzoylformate decarboxylase: mdlC.
- Bromoxynil <=> 3,5-Dibromo-4-hydroxybenzamide. Bromoxynil + H2O <=> 3,5-Dibromo-4-hydroxybenzamide (R07780, EC 4.2.1.84). Catalysed by nitrile hydratase subunit alpha: LHU95_11630, LHU95_18950.
- Benzonitrile <=> Benzamide. Benzonitrile + H2O <=> Benzamide (R05596, EC 4.2.1.84). Catalysed by nitrile hydratase subunit alpha: LHU95_11630, LHU95_18950.
- Benzamide <=> Benzoate. Benzamide + H2O <=> Benzoate + Ammonia (R05590, EC 3.5.1.4). Catalysed by amidase: LHU95_04055, LHU95_08530, LHU95_10210, LHU95_16080, LHU95_20405.
- Trinitrotoluene <=> 4-Hydroxylamino-2,6-dinitrotoluene. Trinitrotoluene + 2 NADPH + 2 H+ <=> 4-Hydroxylamino-2,6-dinitrotoluene + 2 NADP+ + H2O (R08014, EC 1.-.-.-). Catalysed by N-ethylmaleimide reductase: LHU95_02935.
- Trinitrotoluene <=> 4-Hydroxylamino-2,6-dinitrotoluene. Trinitrotoluene + 2 NADH + 2 H+ <=> 4-Hydroxylamino-2,6-dinitrotoluene + 2 NAD+ + H2O (R08017, EC 1.-.-.-). Catalysed by N-ethylmaleimide reductase: LHU95_02935.
- Trinitrotoluene <=> 2-Hydroxylamino-4,6-dinitrotoluene. Trinitrotoluene + 2 NADH + 2 H+ <=> 2-Hydroxylamino-4,6-dinitrotoluene + 2 NAD+ + H2O (R08042, EC 1.-.-.-). Catalysed by N-ethylmaleimide reductase: LHU95_02935.
- Citronellyl-CoA <=> Geranoyl-CoA. Citronellyl-CoA + Acceptor <=> Geranoyl-CoA + Reduced acceptor (R08089, EC 1.3.99.-). Catalysed by citronellyl-CoA dehydrogenase: LHU95_16430.
- 2-Fluoro-cis,cis-muconate <=> 5-Fluoromuconolactone (R08119, EC 5.5.1.7). Catalysed by chloromuconate cycloisomerase: LHU95_15885.
- 5-Fluoromuconolactone <=> 2-Maleylacetate. 5-Fluoromuconolactone + H2O <=> 2-Maleylacetate + Hydrofluoric acid (R08120, EC 3.1.1.45). Catalysed by carboxymethylenebutenolidase: LHU95_01835, LHU95_17280, LHU95_19910.
- 4-Fluoromuconolactone <=> 2-Maleylacetate. 4-Fluoromuconolactone + H2O <=> 2-Maleylacetate + Hydrofluoric acid (R08121, EC 3.1.1.45). Catalysed by carboxymethylenebutenolidase: LHU95_01835, LHU95_17280, LHU95_19910.
- L-Fucono-1,5-lactone <=> L-Fuconate. L-Fucono-1,5-lactone + H2O <=> L-Fuconate (R10689, EC 3.1.1.120). Catalysed by L-fucono-1,5-lactonase: LHU95_08645.
- 2-Dehydro-3-deoxy-L-fuconate <=> 2,4-Diketo-3-deoxy-L-fuconate. 2-Dehydro-3-deoxy-L-fuconate + NAD+ <=> 2,4-Diketo-3-deoxy-L-fuconate + NADH + H+ (R10690, EC 1.1.1.434). Catalysed by 2-dehydro-3-deoxy-L-fuconate 4-dehydrogenase: LHU95_04475.
- Tetrachloro-cis,cis-muconate <=> 2,3,5-Trichlorodienelactone. Tetrachloro-cis,cis-muconate <=> 2,3,5-Trichlorodienelactone + Hydrochloric acid (R09135, EC 5.5.1.7). Catalysed by chloromuconate cycloisomerase: LHU95_15885.
- 2,3,5-Trichlorodienelactone <=> 2,3,5-Trichloromaleylacetate. 2,3,5-Trichlorodienelactone + H2O <=> 2,3,5-Trichloromaleylacetate (R09136, EC 3.1.1.45). Catalysed by carboxymethylenebutenolidase: LHU95_01835, LHU95_17280, LHU95_19910.
- 3,5-Dichloro-2-methylmuconate <=> 3,5-Dichloro-2-methylmuconolactone (R09215, EC 5.5.1.7). Catalysed by chloromuconate cycloisomerase: LHU95_15885.
- 3,5-Dichloro-2-methylmuconolactone <=> 3-Chloro-2-methyldienelactone. 3,5-Dichloro-2-methylmuconolactone <=> 3-Chloro-2-methyldienelactone + Hydrochloric acid (R09217, EC 5.5.1.7). Catalysed by chloromuconate cycloisomerase: LHU95_15885.
- 3-Chloro-2-methyldienelactone <=> 3-Chloro-2-methylmaleylacetate. 3-Chloro-2-methyldienelactone + H2O <=> 3-Chloro-2-methylmaleylacetate (R09220, EC 3.1.1.45). Catalysed by carboxymethylenebutenolidase: LHU95_01835, LHU95_17280, LHU95_19910.
- 3,5-Dichloro-2-methylmuconate <=> 2-Chloro-5-methyl-cis-dienelactone. 3,5-Dichloro-2-methylmuconate <=> 2-Chloro-5-methyl-cis-dienelactone + Hydrochloric acid (R09221, EC 5.5.1.7). Catalysed by chloromuconate cycloisomerase: LHU95_15885.
- 2-Chloro-5-methyl-cis-dienelactone <=> 2-Chloro-5-methylmaleylacetate. 2-Chloro-5-methyl-cis-dienelactone + H2O <=> 2-Chloro-5-methylmaleylacetate (R09222, EC 3.1.1.45). Catalysed by carboxymethylenebutenolidase: LHU95_01835, LHU95_17280, LHU95_19910.
- (S)-Limonene <=> (4S)-Limonene-1,2-epoxide. (S)-Limonene + NADH + H+ + Oxygen <=> (4S)-Limonene-1,2-epoxide + NAD+ + H2O (R09385, EC 1.14.13.107). Catalysed by limonene 1,2-monooxygenase: LHU95_05900.
- (S)-Limonene <=> (4S)-Limonene-1,2-epoxide. (S)-Limonene + NADPH + Oxygen + H+ <=> (4S)-Limonene-1,2-epoxide + NADP+ + H2O (R09389, EC 1.14.13.107). Catalysed by limonene 1,2-monooxygenase: LHU95_05900.
- (R)-Limonene <=> Limonene-1,2-epoxide. (R)-Limonene + NADPH + Oxygen + H+ <=> Limonene-1,2-epoxide + NADP+ + H2O (R09393, EC 1.14.13.107). Catalysed by limonene 1,2-monooxygenase: LHU95_05900.
- Methanesulfonic acid <=> Sulfite. Methanesulfonic acid + Reduced FMN + Oxygen <=> FMN + Sulfite + H2O + Formaldehyde (R10206, EC 1.14.14.34, 1.14.14.5). Catalysed by alkanesulfonate monooxygenase: LHU95_18095.
- Furfural <=> 2-Furoate. Furfural + H2O + Oxygen <=> 2-Furoate + Hydrogen peroxide (R10212). Catalysed by 5-(hydroxymethyl)furfural/furfural oxidase: LHU95_17970.
- 5-Hydroxymethyl-2-furaldehyde <=> 2,5-Furandicarboxylate. 5-Hydroxymethyl-2-furaldehyde + 3 Oxygen + 2 H2O <=> 2,5-Furandicarboxylate + 3 Hydrogen peroxide (R10858, EC 1.1.3.47). Catalysed by 5-(hydroxymethyl)furfural/furfural oxidase: LHU95_17970.
- 2-Aminoethylphosphonate <=> Phosphonoacetaldehyde. 2-Aminoethylphosphonate + Oxygen + H2O <=> Phosphonoacetaldehyde + Ammonia + Hydrogen peroxide (R13389, EC 1.5.3.27). Catalysed by 2-(methylaminoethyl)phosphonate oxidase: LHU95_10215.
- Triuret <=> 1-Carboxybiuret. Triuret + H2O <=> 1-Carboxybiuret + Ammonia (R13636, EC 3.5.2.-). Catalysed by triuret hydrolase: LHU95_17605.

## Other genes on the map
- LHU95_08360: CoA transferase [K01796; EC 5.1.99.4]
- LHU95_22055: ferredoxin family 2Fe-2S iron-sulfur cluster binding protein [K04755]
- LHU95_11675: cupin domain-containing protein [K26933; EC 4.2.99.25]

This pathway is Microbial metabolism in diverse environments - Sediminicoccus rosea.
KEGG pathway srf01120

## Modules complete in this genome
- Pentose phosphate pathway, non-oxidative phase, fructose-6P => ribose-5P (M00007)
- Assimilatory nitrate reduction, nitrate => ammonia (M00531)
- Sulfur oxidation, SOX system, thiosulfate => sulfate (M00595)
- CAM (Crassulacean acid metabolism), dark (M00168)
- CAM (Crassulacean acid metabolism), light (M00169)
- Sulfide oxidation, sulfide => sulfur (M00985)
- Methylcitrate cycle (M00982)

## Related pathways
- Glycolysis / Gluconeogenesis; Citrate cycle (TCA cycle); Pentose phosphate pathway; Fructose and mannose metabolism; Ascorbate and aldarate metabolism; Purine metabolism; Glycine, serine and threonine metabolism; Lysine biosynthesis; Lysine degradation; Tyrosine metabolism; Phenylalanine metabolism; Chlorocyclohexane and chlorobenzene degradation; Benzoate degradation; Fluorobenzoate degradation; Furfural degradation; Phosphonate and phosphinate metabolism; Inositol phosphate metabolism; Pyruvate metabolism; Xylene degradation; Toluene degradation; Polycyclic aromatic hydrocarbon degradation; Chloroalkane and chloroalkene degradation; Naphthalene degradation; Aminobenzoate degradation; Glyoxylate and dicarboxylate metabolism; Nitrotoluene degradation; Styrene degradation; Methane metabolism; Carbon fixation by Calvin cycle; Other carbon fixation pathways; Vitamin B6 metabolism; Nicotinate and nicotinamide metabolism; Atrazine degradation; Limonene degradation; Pinene, camphor and geraniol degradation; Nitrogen metabolism; Sulfur metabolism; Caprolactam degradation
